525362.39 (emmamglass/ProbioticsAndWomensHealth): Arginine and proline metabolism
Organism: Ligilactobacillus ruminis ATCC 25644
18 reactions and 20 genes.
The model file names no subsystems; reactions are grouped by the subsystem or pathway that their identifiers have in BiGG, VMH, KEGG or MetaCyc, so a group may be only a fragment of its pathway.
The model names genes by KEGG entries, such as lrm:LRC_17880. These are probably homologs, not this organism's own genes.

reaction | equation | compartment | EC | gene rule | PMID
2-N-acetyl-L-ornithine:2-oxoglutarate 5-aminotransferase | N-Acetylornithine + 2-Oxoglutarate <=> 2-Acetamido-5-oxopentanoate + L-Glutamate | cytosol | 2.6.1.11 | lrm:LRC_17880 | -
2-N-acetyl-L-ornithine:L-glutamate N-acetyltransferase | L-Glutamate + N-Acetylornithine <=> Ornithine + N-Acetyl-L-glutamate | cytosol | 2.3.1.35 | lrm:LRC_17900 | -
Carbamoyl-phosphate:L-ornithine carbamoyltransferase | Ornithine + Carbamoylphosphate => Citrulline + Phosphate + H+ | cytosol | 2.1.3.3 | lrm:LRC_17870 or stq:Spith_0607 | -
L-Ornithine Ammonia-Lyase (Cyclizing; L-Proline-Forming) | Ornithine => L-Proline + NH3 | cytosol | 4.3.1.12 | car:cauri_1343 | -
1-pyrroline-5-carboxylate reductase | L-Proline + NADP <=> 1-Pyrroline-5-carboxylate + NADPH + 2 H+ | cytosol | 1.5.1.2 | fpla:A4U99_07255 or lrm:LRC_03770 | -
1-pyrroline-5-carboxylate reductase | NAD + L-Proline <=> NADH + 2 H+ + 1-Pyrroline-5-carboxylate | cytosol | 1.5.1.2 | fpla:A4U99_07255 or lrm:LRC_03770 | -
Ornithine Decarboxylase | Ornithine + H+ => Putrescine + CO2 | cytosol | 4.1.1.17 | lsl:LSL_0138 | -
ACETYLGLUTKIN-RXN | N-Acetyl-L-glutamate + ATP <=> n-acetylglutamyl-phosphate + ADP | cytosol | 2.7.2.8 | lrm:LRC_17890 | -
N-Acetyl-G-Glutamyl-Phosphate Reductase, Irreversible, Mitochondrial | NADPH + H+ + n-acetylglutamyl-phosphate <=> NADP + Phosphate + 2-Acetamido-5-oxopentanoate | cytosol | 1.2.1.38 | lrm:LRC_17910 | -
Amino-Acid N-Acetyltransferase | Acetyl-CoA + L-Glutamate => CoA + H+ + N-Acetyl-L-glutamate | cytosol | 2.3.1.1 | lrm:LRC_17900 or dsy:DSY1415 or fmr:Fuma_05029 | -
ATP-L-glutamate 5-phosphotransferase | ATP + L-Glutamate <=> ADP + L-Glutamyl 5-phosphate | cytosol | 2.7.2.11 | lrm:LRC_01990 | -
Glutamate-5-Semialdehyde Dehydrogenase, Glyoxysome | L-Glutamyl 5-phosphate + NADPH + H+ => L-Glutamate5-semialdehyde + NADP + Phosphate | cytosol | 1.2.1.41 | lrm:LRC_02000 | -
4-Guanidinobutanamide amidohydrolase | 4-Guanidinobutanamide + H2O => 4-Guanidinobutanoate + NH3 | cytosol | 3.5.1.4 | lrm:LRC_00220 or lagg:B0E33_10030 or vei:Veis_0353 | -
HPROa | trans-4-Hydroxy-L-proline + NAD <=> 3-Hydroxy-L-1-pyrroline-5-carboxylate + NADH + 2 H+ | cytosol | 1.5.1.2 | fpla:A4U99_07255 or lrm:LRC_03770 | -
L-hydroxyproline dehydrogenase (NADP) | NADP + trans-4-Hydroxy-L-proline <=> NADPH + 2 H+ + 3-Hydroxy-L-1-pyrroline-5-carboxylate | cytosol | 1.5.1.2 | fpla:A4U99_07255 or lrm:LRC_03770 | -
rxn05124 | gamma-L-Glutamylputrescine + H2O + O2 => gamma-glutamyl-gamma-butyraldehyde + NH3 + H2O2 | cytosol | 1.4.3.-, 1.4.3.M3 | bac:BamMC406_5161 | -
ARGININE-DEIMINASE-RXN | H2O + L-Arginine => NH3 + Citrulline | cytosol | 3.5.3.6 | abg:Asbog_00331 | -
Urea-1-carboxylate amidohydrolase | Allophanate + H2O + 3 H+ => 2 CO2 + 2 NH3 | cytosol | 3.5.1.54 | ndp:E2C04_14660 | -

Genes: lrm:LRC_17890, lrm:LRC_17880, lrm:LRC_17900, dsy:DSY1415, fmr:Fuma_05029, lrm:LRC_17910, lrm:LRC_00220, lagg:B0E33_10030, vei:Veis_0353, fpla:A4U99_07255, lrm:LRC_03770, lrm:LRC_17870, stq:Spith_0607, car:cauri_1343, lsl:LSL_0138, bac:BamMC406_5161, lrm:LRC_02000, lrm:LRC_01990, abg:Asbog_00331, ndp:E2C04_14660